A KEGG organism pathway
Organism: Mycoplasmopsis phocirhinis (Prokaryotes > Bacteria > Mycoplasmatota > Mycoplasmopsis)
Derived from the reference map by orthology, which does not show that the pathway is active here.
Only part of this genome's gene assignments is listed here.

Reactions
3-Phospho-D-glyceroyl phosphate <=> D-Glyceraldehyde 3-phosphate. D-Glyceraldehyde 3-phosphate + Orthophosphate + NAD+ <=> 3-Phospho-D-glyceroyl phosphate + NADH + H+ (R01061, EC 1.2.1.12). Catalysed by glyceraldehyde 3-phosphate dehydrogenase (phosphorylating): gap (EG856_02110).
D-Glyceraldehyde 3-phosphate <=> Glycerone phosphate (R01015, EC 5.3.1.1). Catalysed by triosephosphate isomerase (TIM): EG856_01185.
D-Glyceraldehyde 3-phosphate + Glycerone phosphate <=> D-Fructose 1,6-bisphosphate. D-Fructose 1,6-bisphosphate <=> Glycerone phosphate + D-Glyceraldehyde 3-phosphate (R01068, EC 4.1.2.13). Catalysed by fructose-bisphosphate aldolase, class II: fba (EG856_02570).
D-Erythrose 4-phosphate + Glycerone phosphate => Sedoheptulose 1,7-bisphosphate. Sedoheptulose 1,7-bisphosphate <=> Glycerone phosphate + D-Erythrose 4-phosphate (R01829, EC 4.1.2.13). Catalysed by fructose-bisphosphate aldolase, class II: fba.
alpha-D-Glucose 6-phosphate <=> D-Fructose 6-phosphate (R13199, EC 5.3.1.9). Catalysed by glucose-6-phosphate isomerase: EG856_03545.
Phosphoenolpyruvate => Pyruvate. ATP + Pyruvate <=> ADP + Phosphoenolpyruvate (R00200, EC 2.7.1.40). Catalysed by pyruvate kinase: pyk (EG856_01300).
Glycine => Ammonia. Glycine + Tetrahydrofolate + NAD+ <=> 5,10-Methylenetetrahydrofolate + Ammonia + CO2 + NADH + H+ (R01221, EC 1.4.1.27). Catalysed by dihydrolipoyl dehydrogenase: lpdA (EG856_00390).
Dihydrolipoylprotein => Lipoylprotein. Dihydrolipoylprotein + NAD+ <=> Lipoylprotein + NADH + H+ (R03815, EC 1.8.1.4). Catalysed by dihydrolipoyl dehydrogenase: lpdA.
Pyruvate => Acetyl-CoA. Pyruvate + CoA + NAD+ <=> Acetyl-CoA + CO2 + NADH + H+ (R00209, EC 1.2.1.104). Catalysed by dihydrolipoyl dehydrogenase: lpdA.
2-Oxoglutarate => Succinyl-CoA. 2-Oxoglutarate + CoA + NAD+ <=> Succinyl-CoA + CO2 + NADH + H+ (R08549, EC 1.2.1.105). Catalysed by dihydrolipoyl dehydrogenase: lpdA.
alpha-D-Glucose 6-phosphate <=> beta-D-Fructose 6-phosphate (R02740, EC 5.3.1.9). Catalysed by glucose-6-phosphate isomerase: EG856_03545.

Name of this pathway: Carbon metabolism - Mycoplasmopsis phocirhinis
KEGG pathway mphi01200
Class: Pathway map

Carbon metabolism is the most basic aspect of life. This map presents an overall view of central carbon metabolism, where the number of carbons is shown for each compound denoted by a circle, excluding a cofactor (CoA, CoM, THF, or THMPT) that is replaced by an asterisk. The map contains carbon utilization pathways of glycolysis (map00010), pentose phosphate pathway (map00030), and citrate cycle (map00020), and six known carbon fixation pathways (map00710 and map00720) as well as some pathways of methane metabolism (map00680). The six carbon fixation pathways are: (1) reductive pentose phosphate cycle (Calvin cycle) in plants and cyanobacteria that perform oxygenic photosynthesis, (2) reductive citrate cycle in photosynthetic green sulfur bacteria and some chemolithoautotrophs, (3) 3-hydroxypropionate bi-cycle in photosynthetic green nonsulfur bacteria, two variants of 4-hydroxybutyrate pathways in Crenarchaeota called (4) hydroxypropionate-hydroxybutyrate cycle and (5) dicarboxylate-hydroxybutyrate cycle, and (6) reductive acetyl-CoA pathway in methanogenic bacteria.

Modules complete in this genome
Glycolysis, core module involving three-carbon compounds (M00002)
